One subsystem of Path2Models BMID000000141406, a genome-scale metabolic model of Wolbachia pipientis wMel: 1 reaction and 1 gene.
The model assigns no subsystems; reactions are grouped by the KEGG pathway of their KEGG reaction, so a group may be only a fragment of its pathway. Arrows are two-way because the pipeline did not curate directions.

1. Testosterone:NAD+ 17-oxidoreductase, EC 1.1.1.239, 1.1.1.51, 1.1.1.62, 1.1.1.63
   H(+) + NADH(2-) + androstenedione <=> testosterone + NAD(+)  (intracellular)
   Genes: MetaCyc_FBGN0021765_MONOMER

Subsystem: Steroid degradation